Pathway: 2-Oxocarboxylic acid metabolism - Papilio polytes (common Mormon)
KEGG pathway ppot01210
Organism: Papilio polytes (common Mormon) (Eukaryotes > Animals > Insects > Lepidoptera)
Derived from the reference map by orthology, which does not show that the pathway is active here.
Class: Pathway map

Citrate cycle, first carbon oxidation, oxaloacetate => 2-oxoglutarate (module M00010, complete in this genome)
1) Oxaloacetate + Acetyl-CoA => Citrate. Citrate + CoA <=> Acetyl-CoA + H2O + Oxaloacetate (R00351, EC 2.3.3.1). Catalysed by citrate synthase: kdn (106108400).
2) Citrate => Isocitrate. Citrate <=> cis-Aconitate + H2O (R01325, EC 4.2.1.3). Catalysed by aconitate hydratase: 106102976, mAcon1 (106107302). Then: Isocitrate <=> cis-Aconitate + H2O (R01900, EC 4.2.1.3). Catalysed by aconitate hydratase: 106102976, mAcon1. Alternatively: Citrate <=> Isocitrate (R01324, EC 4.2.1.3). Catalysed by aconitate hydratase: 106102976, mAcon1.
3) Isocitrate => 2-Oxoglutarate. Isocitrate + NADP+ <=> Oxalosuccinate + NADPH + H+ (R01899, EC 1.1.1.42). Catalysed by isocitrate dehydrogenase: Idh (106109380), 106111131. Then: Oxalosuccinate <=> 2-Oxoglutarate + CO2 (R00268, EC 1.1.1.42). Catalysed by isocitrate dehydrogenase: Idh, 106111131. Alternatively: Isocitrate + NADP+ <=> 2-Oxoglutarate + CO2 + NADPH + H+ (R00267, EC 1.1.1.42). Catalysed by isocitrate dehydrogenase: Idh, 106111131. Alternatively: Isocitrate + NAD+ <=> 2-Oxoglutarate + CO2 + NADH + H+ (R00709, EC 1.1.1.41). Catalysed by isocitrate dehydrogenase (NAD+): Idh3b (106102938), Idh3a (106106457), Idh3g (106107169).

Further reactions
- 3-Methyl-2-oxobutanoic acid <=> L-Valine. L-Valine + 2-Oxoglutarate <=> 3-Methyl-2-oxobutanoic acid + L-Glutamate (R01214, EC 2.6.1.42). Catalysed by branched-chain amino acid aminotransferase: Bcat (106103390).
- (S)-3-Methyl-2-oxopentanoic acid <=> L-Isoleucine. L-Isoleucine + 2-Oxoglutarate <=> (S)-3-Methyl-2-oxopentanoic acid + L-Glutamate (R02199, EC 2.6.1.42). Catalysed by branched-chain amino acid aminotransferase: Bcat.
- N-Acetylornithine => L-Ornithine. N-Acetylornithine + H2O <=> Acetate + L-Ornithine (R00669, EC 3.5.1.14). Catalysed by aminoacylase: 106101948, 106101949, 106101950, 106101952, 106101987, 106101992, 106101996, 106102026, 106102027, 106102053, 106102439, 106105700, 106106778.
- Links 2-Oxoglutarate + L-Phenylalanine and L-Glutamate + Phenylpyruvate. L-Phenylalanine + 2-Oxoglutarate <=> Phenylpyruvate + L-Glutamate (R00694, EC 2.6.1.1). Catalysed by aspartate aminotransferase, cytoplasmic: 106109929; aspartate aminotransferase, mitochondrial: Got2 (106099656).
- Links 2-Oxoglutarate + L-Tyrosine and L-Glutamate + 3-(4-Hydroxyphenyl)pyruvate. L-Tyrosine + 2-Oxoglutarate <=> 3-(4-Hydroxyphenyl)pyruvate + L-Glutamate (R00734, EC 2.6.1.1). Catalysed by aspartate aminotransferase, cytoplasmic: 106109929; aspartate aminotransferase, mitochondrial: Got2.
- 2-Oxoglutarate => Succinyl-CoA. 2-Oxoglutarate + CoA + NAD+ <=> Succinyl-CoA + CO2 + NADH + H+ (R08549, EC 1.2.1.105). Catalysed by 2-oxoglutarate dehydrogenase E1 component: Nc73EF (106105466), 106105499; dihydrolipoyl dehydrogenase: DLDH (106100662); 2-oxoglutarate dehydrogenase E2 component (dihydrolipoamide succinyltransferase): 106100024, 106110426.
- 2-Oxoadipate => Glutaryl-CoA. 2-Oxoadipate + CoA + NAD+ <=> Glutaryl-CoA + CO2 + NADH + H+ (R01933, EC 1.2.1.-). Catalysed by dihydrolipoyl dehydrogenase: DLDH; 2-oxoglutarate dehydrogenase E2 component (dihydrolipoamide succinyltransferase): 106100024, 106110426; 2-oxoadipate dehydrogenase E1 component: 106106300.
- 2-Oxoadipate <=> L-2-Aminoadipate. L-2-Aminoadipate + 2-Oxoglutarate <=> 2-Oxoadipate + L-Glutamate (R01939, EC 2.6.1.39). Catalysed by kynurenine/2-aminoadipate aminotransferase: 106103210.
- Pyruvate => Acetyl-CoA. Pyruvate + CoA + NAD+ <=> Acetyl-CoA + CO2 + NADH + H+ (R00209, EC 1.2.1.104). Catalysed by pyruvate dehydrogenase E1 component subunit alpha: 106111410, 106111417; pyruvate dehydrogenase E1 component subunit beta: Pdhb (106106218); dihydrolipoyl dehydrogenase: DLDH; pyruvate dehydrogenase E2 component (dihydrolipoyllysine-residue acetyltransferase): muc (106110913).
- 3-Methyl-2-oxobutanoic acid => 2-Methylpropanoyl-CoA. 3-Methyl-2-oxobutanoic acid + CoA + NAD+ <=> 2-Methylpropanoyl-CoA + CO2 + NADH + H+ (R01210, EC 1.2.1.25). Catalysed by 2-oxoisovalerate dehydrogenase E1 component subunit alpha: BckdhA (106104027); 2-oxoisovalerate dehydrogenase E1 component subunit beta: BckdhB (106106072); dihydrolipoyl dehydrogenase: DLDH; 2-oxoisovalerate dehydrogenase E2 component (dihydrolipoyl transacylase): Dbct (106105592).
- 2-Oxobutanoate <=> (S)-2-Aminobutanoate. (S)-2-Aminobutanoate + 2-Oxoglutarate <=> 2-Oxobutanoate + L-Glutamate (R10991, EC 2.6.1.42). Catalysed by branched-chain amino acid aminotransferase: Bcat.
- 2-Oxobutanoate <=> (S)-2-Aminobutanoate. L-Alanine + 2-Oxobutanoate <=> Pyruvate + (S)-2-Aminobutanoate (R10992, EC 2.6.1.44). Catalysed by alanine-glyoxylate transaminase / (R)-3-amino-2-methylpropionate-pyruvate transaminase: 106101731, 106101732.
- (S)-3-Methyl-2-oxopentanoic acid => (S)-2-Methylbutanoyl-CoA. (S)-3-Methyl-2-oxopentanoic acid + CoA + NAD+ <=> (S)-2-Methylbutanoyl-CoA + CO2 + NADH + H+ (R03171, EC 1.2.1.25). Catalysed by 2-oxoisovalerate dehydrogenase E1 component subunit alpha: BckdhA; 2-oxoisovalerate dehydrogenase E1 component subunit beta: BckdhB; dihydrolipoyl dehydrogenase: DLDH; 2-oxoisovalerate dehydrogenase E2 component (dihydrolipoyl transacylase): Dbct.
- Oxaloacetate <=> L-Aspartate. L-Aspartate + 2-Oxoglutarate <=> Oxaloacetate + L-Glutamate (R00355, EC 2.6.1.1). Catalysed by aspartate aminotransferase, cytoplasmic: 106109929; aspartate aminotransferase, mitochondrial: Got2.
- 4-Methyl-2-oxopentanoate <=> L-Leucine. L-Leucine + 2-Oxoglutarate <=> 4-Methyl-2-oxopentanoate + L-Glutamate (R01090, EC 2.6.1.42). Catalysed by branched-chain amino acid aminotransferase: Bcat.
- 4-Methyl-2-oxopentanoate => 3-Methylbutanoyl-CoA. 4-Methyl-2-oxopentanoate + CoA + NAD+ <=> 3-Methylbutanoyl-CoA + CO2 + NADH + H+ (R01651, EC 1.2.1.25). Catalysed by 2-oxoisovalerate dehydrogenase E1 component subunit alpha: BckdhA; 2-oxoisovalerate dehydrogenase E1 component subunit beta: BckdhB; dihydrolipoyl dehydrogenase: DLDH; 2-oxoisovalerate dehydrogenase E2 component (dihydrolipoyl transacylase): Dbct.
- L-Alanine <=> Pyruvate. L-Alanine + Glyoxylate <=> Pyruvate + Glycine (R00369, EC 2.6.1.44). Catalysed by alanine-glyoxylate transaminase / (R)-3-amino-2-methylpropionate-pyruvate transaminase: 106101731, 106101732; alanine-glyoxylate transaminase / serine-glyoxylate transaminase / serine-pyruvate transaminase: Agxt (106108521).
- Links 2-Oxo-5-methylthiopentanoic acid and Homomethionine. 2-Oxo-5-methylthiopentanoic acid + L-Amino acid <=> Homomethionine + 2-Oxo acid (R08622, EC 2.6.1.-). Catalysed by branched-chain amino acid aminotransferase: Bcat.
- Links 2-Oxo-6-methylthiohexanoic acid and Dihomomethionine. 2-Oxo-6-methylthiohexanoic acid + L-Amino acid <=> Dihomomethionine + 2-Oxo acid (R08626, EC 2.6.1.-). Catalysed by branched-chain amino acid aminotransferase: Bcat.

Modules complete in this genome
- Lysine degradation, lysine => saccharopine => acetoacetyl-CoA (M00032)
- Citrate cycle, first carbon oxidation, oxaloacetate => 2-oxoglutarate (M00010)
- Citrate cycle, second carbon oxidation, 2-oxoglutarate => oxaloacetate (M00011)
- Pyruvate oxidation, pyruvate => acetyl-CoA (M00307)
